One subsystem of 35703.153 (emmamglass/ProbioticsAndWomensHealth), a genome-scale metabolic model of Citrobacter amalonaticus: 12 reactions and 28 genes.
The model file names no subsystems; reactions are grouped by the subsystem or pathway that their identifiers have in BiGG, VMH, KEGG or MetaCyc, so a group may be only a fragment of its pathway.
Gene identifiers with a prefix, such as caf:AL524_11530, appear to be sequence matches in KEGG and can belong to other species.

1. Fructose-Bisphosphate Aldolase, Putative, EC 4.1.2.13
   Glyceraldehyde3-phosphate + Glycerone-phosphate <-> D-fructose-1,6-bisphosphate  (cytosol)
   Genes: caf:AL524_11530 or dov:DSCO28_33870 or caf:AL524_03975 or caf:AL524_20940 or caf:AL524_22615

2. Phosphofructokinase, EC 2.7.1.11
   ATP + D-fructose-6-phosphate <-> ADP + H+ + D-fructose-1,6-bisphosphate  (cytosol)
   Genes: caf:AL524_16280 or caf:AL524_04290 or caf:AL524_03960

3. Fructose-1,6-Bisphosphatase, Putative / D-Fructose-1,6-Bisphosphate 1-Phosphohydrolase, Putative / Fbpase, Putative, EC 3.1.3.11
   H2O + D-fructose-1,6-bisphosphate <-> Phosphate + D-fructose-6-phosphate  (cytosol)
   Genes: caf:AL524_22640 or caf:AL524_04355 or caf:AL524_06115

4. RXN-2962, EC 1.-.-.-, 1.1.1.284
   S-(Hydroxymethyl)glutathione + NAD <-> S-Formylglutathione + NADH + H+  (cytosol)
   Genes: caf:AL524_14715 or pnl:PNK_1829

5. S-FORMYLGLUTATHIONE-HYDROLASE-RXN, EC 3.1.2.12
   H2O + S-Formylglutathione <-> GSH + Formate + H+  (cytosol)
   Genes: caf:AL524_11300

6. Formate dehydrogenase (NADP+), EC 1.17.1.10, 1.2.1.43
   NADP + Formate -> NADPH + CO2  (cytosol)
   Genes: toc:Toce_0785 or gem:GM21_0673 or dbr:Deba_1743

7. rxn07849, EC 1.2.99.5
   Formylmethanofuran + H2O <-> Methanofuran + Formate  (cytosol)
   Genes: afg:AFULGI_00004370

8. (2S)-Lactyl-2-Diphospho-5'-Guanosine:7,8-Didemethyl-8-Hydroxy-5-Deazariboflavin Lactylphosphotransferase, EC 2.7.8.28
   7,8-didemethyl-8-hydroxy-5-deazariboflavin + lactyl-(2)-diphospho-(5')-guanosine -> 10-[(2S,3S,4R)-5-{[(1S)-1-carboxylatoethyl phosphonato]oxy}-2,3,4-trihydroxypentyl]-8-hydroxy- 2,4-dioxo-2H,3H,4H,10H-pyrimido[4,5-b]quinolin-3-ide + H+ + GMP  (cytosol)
   Genes: meb:Abm4_1487

9. carbon-monoxide,water:ferredoxin oxidoreductase, EC 1.2.7.4
   CO2 + 3 H+ + Reducedferredoxin <-> CO + H2O + Oxidizedferredoxin  (cytosol)
   Genes: shc:Shell_0844 or shal:SHALO_1293 or dhy:DESAM_22496 or dpi:BN4_20191

10. Hydrogen:Coenzyme F420 Oxidoreductase, EC 1.12.98.1
   Coenzyme F420 + H2 + H+ <-> Reduced coenzyme F420  (cytosol)
   Genes: dfo:Dform_00936 or daf:Desaf_1040

11. L-glutamate:coenzyme gamma-F420-2 (ADP-forming), EC 6.3.2.32
   ATP + L-Glutamate + Coenzyme F420 -> 5-O-({[(2S)-1-{[(1S)-1-carboxylato-4-{[(1S)-1-carboxylato-4-{[(1S)-1,3-dicarboxylatopropyl]amino}-4-oxobutyl]amino}-4-oxobutyl]amino}-1-oxopropan-2-yl]oxy}phosphinato)-1-deoxy-1-(8-hydroxy-2,4-dioxo-2H-pyrimido[4,5-b]quinolin-3-id-10(4H)-yl)-D-ribitol + ADP + Phosphate + H+  (cytosol)
   Genes: cman:A9D14_02485

12. 5,10-methylenetetrahydromethanopterin:glycine hydroxymethyltransferase, EC 2.1.2.-, 2.1.2.1
   H4MPT + L-Serine <-> 5,10-Methylenetetrahydromethanopterin + H2O + Glycine  (cytosol)
   Genes: aji:C0Z10_10315 or cama:F384_14000

Genes: caf:AL524_11530, dov:DSCO28_33870, caf:AL524_03975, caf:AL524_20940, caf:AL524_22615, caf:AL524_14715, pnl:PNK_1829, meb:Abm4_1487, caf:AL524_16280, caf:AL524_04290, caf:AL524_03960, shc:Shell_0844, shal:SHALO_1293, dhy:DESAM_22496, dpi:BN4_20191, dfo:Dform_00936, daf:Desaf_1040, toc:Toce_0785, gem:GM21_0673, dbr:Deba_1743, caf:AL524_22640, caf:AL524_04355, caf:AL524_06115, cman:A9D14_02485, aji:C0Z10_10315, cama:F384_14000, afg:AFULGI_00004370, caf:AL524_11300

Subsystem: Methane metabolism